A KEGG organism pathway
Organism: Escherichia coli O6:K15:H31 536 (UPEC) (Prokaryotes > Bacteria > Enterobacteria > Escherichia)
Genes are placed on KEGG's reference pathway by orthology. The organism may not use every step.

Reactions:
* 1D-myo-Inositol 3-phosphate => myo-Inositol. 1D-myo-Inositol 3-phosphate + H2O <=> myo-Inositol + Orthophosphate (R01187, EC 3.1.3.25). Catalysed by myo-inositol-1(or 4)-monophosphatase: ECP_2538.
* Inositol 1-phosphate => myo-Inositol. Inositol 1-phosphate + H2O <=> myo-Inositol + Orthophosphate (R01185, EC 3.1.3.25). Catalysed by myo-inositol-1(or 4)-monophosphatase: ECP_2538.
* Glycerone phosphate => D-Glyceraldehyde 3-phosphate. D-Glyceraldehyde 3-phosphate <=> Glycerone phosphate (R01015, EC 5.3.1.1). Catalysed by triosephosphate isomerase (TIM): ECP_4128.
* myo-Inositol 4-phosphate => myo-Inositol. myo-Inositol 4-phosphate + H2O <=> myo-Inositol + Orthophosphate (R01186, EC 3.1.3.25). Catalysed by myo-inositol-1(or 4)-monophosphatase: ECP_2538.
* Phytic acid => Inositol 1,2,3,5,6-pentakisphosphate. Phytic acid + H2O <=> Inositol 1,2,3,5,6-pentakisphosphate + Orthophosphate (R03372, EC 3.1.3.26). Catalysed by 4-phytase / acid phosphatase: ECP_0985.

This pathway is Inositol phosphate metabolism - Escherichia coli O6:K15:H31 536 (UPEC).
KEGG pathway ecp00562
Class: Metabolism > Carbohydrate metabolism
